Generated by homology with MetaCyc database (JunGeng/Microbiota-D3): Bifidobacterium shunt
Organism: an organism or community that the file does not name
12 reactions and 14 genes.

1. L-lactate dehydrogenase, EC 1.1.1.27
   (S)-lactate + NAD+ <-> NADH + H+ + pyruvate  (system)
   Genes: WP_012743159.1

2. glucokinase;alpha-D-glucopyranose 6-kinase;ATP:D-glucose 6-phosphotransferase;hexokinase, EC 2.7.1.1, 2.7.1.2
   ATP + D-Glucose -> ADP + D-glucose-6-phosphate + H+  (system)
   Genes: WP_012743688.1

3. phosphohexose isomerase;phosphoglucose isomerase;glucose-6-phosphate isomerase;Glucose-6-phosphate isomerase;glucose 6-phosphate isomerase, EC 5.3.1.9
   D-glucose-6-phosphate <-> beta-D-fructofuranose 6-phosphate  (system)
   Genes: WP_041253778.1

4. glyceraldehyde-3-phosphate dehydrogenase;NAD-dependent glyceraldehyde-3-phosphate dehydrogenase;NAD+-dependent glyceraldehyde-3-phosphate dehydrogenase;glyceraldehyde 3-phosphate dehydrogenase, EC 1.2.1.12
   D-glyceraldehyde 3-phosphate + NAD+ + phosphate <-> 3-phospho-D-glyceroyl-phosphate + NADH + H+  (system)
   Genes: WP_015516118.1

5. phosphoglycerate kinase;3-phosphoglycerate kinase, EC 2.7.2.3
   ATP + 3-phospho-D-glycerate <-> ADP + 3-phospho-D-glyceroyl-phosphate  (system)
   Genes: WP_012742376.1

6. acetate kinase, EC 2.7.2.1
   acetate + ATP <-> acetyl phosphate + ADP  (system)
   Genes: WP_012742347.1

7. 2,3-bisphosphoglycerate-independent phosphoglycerate mutase;2,3-bisphosphoglycerate-dependent phosphoglycerate mutase;cofactor-independent phosphoglycerate mutase, EC 5.4.2.12
   2-phospho-D-glycerate <-> 3-phospho-D-glycerate  (system)
   Genes: WP_012742378.1 or WP_012743926.1

8. enolase;phosphoglycerate enolase;phosphopyruvate hydratase, EC 4.2.1.11
   2-phospho-D-glycerate <-> phosphoenolpyruvate + H2O  (system)
   Genes: WP_015568345.1

9. pyruvate kinase, EC 2.7.1.40
   ADP + phosphoenolpyruvate + H+ -> ATP + pyruvate  (system)
   Genes: WP_012743930.1

10. transketolase;sedoheptulose-7-phosphate:D-glyceraldehyde-3-phosphate glycoaldehyde transferase, EC 2.2.1.1
   Sedoheptulose7-phosphate + D-glyceraldehyde 3-phosphate <-> ribose-5-phosphate + D-xylulose 5-phosphate  (system)
   Genes: WP_012743284.1 or WP_022292474.1

11. ribose-5-phosphate isomerase;ribose-5-phosphate isomerase A;ribose 5-phosphate isomerase, EC 5.3.1.6
   ribose-5-phosphate <-> D-ribulose 5-phosphate  (system)
   Genes: WP_012742290.1

12. ribulose-phosphate 3-epimerase;ribulose phosphate 3-epimerase;pentose-5-phosphate 3-epimerase, EC 5.1.3.1
   D-ribulose 5-phosphate <-> D-xylulose 5-phosphate  (system)
   Genes: WP_012743165.1